Pathway: Biosynthesis of secondary metabolites - Marinobacter sp. BSs20148 (part 3 of 3)
KEGG pathway mbs01110
Organism: Marinobacter sp. BSs20148 (Prokaryotes > Bacteria > other Gammaproteobacteria > Marinobacter)
Derived from the reference map by orthology, which does not show that the pathway is active here.

Further reactions:
  CDP-diacylglycerol <=> Phosphatidylserine. CDP-diacylglycerol + L-Serine <=> CMP + Phosphatidylserine (R01800, EC 2.7.8.8). Catalysed by CDP-diacylglycerol---serine O-phosphatidyltransferase: pssA (MRBBS_0745).
  Phosphatidylserine <=> Phosphatidylethanolamine. Phosphatidylserine <=> Phosphatidylethanolamine + CO2 (R02055, EC 4.1.1.65). Catalysed by phosphatidylserine decarboxylase: psd (MRBBS_1609), psd (MRBBS_2763).
  Phosphatidate <=> CDP-diacylglycerol. CTP + Phosphatidate <=> Diphosphate + CDP-diacylglycerol (R01799, EC 2.7.7.41). Catalysed by phosphatidate cytidylyltransferase: cdsA (MRBBS_1159).
  Phosphatidate <=> 1-Acyl-sn-glycerol 3-phosphate. Phosphatidate + CoA <=> 1-Acyl-sn-glycerol 3-phosphate + Acyl-CoA (R02241, EC 2.3.1.51). Catalysed by 1-acyl-sn-glycerol-3-phosphate acyltransferase: acl-2 (MRBBS_3092), plsC (MRBBS_3648).
  Links Triacylglycerol and 1,2-Diacyl-sn-glycerol. Triacylglycerol + CoA <=> 1,2-Diacyl-sn-glycerol + Acyl-CoA (R02251, EC 2.3.1.20). Catalysed by wax synthase / diacylglycerol O-acyltransferase: MRBBS_3121, MRBBS_3361, MRBBS_3454.
  Phosphatidylcholine <=> (9Z,12Z,15Z)-Octadecatrienoic acid. Phosphatidylcholine + H2O <=> 1-Acyl-sn-glycero-3-phosphocholine + (9Z,12Z,15Z)-Octadecatrienoic acid (R07859, EC 3.1.1.4). Catalysed by phospholipase A1/A2: MRBBS_0471.
  Phosphatidylcholine <=> (9Z,12Z,15Z)-Octadecatrienoic acid. Phosphatidylcholine + H2O <=> 2-Acyl-sn-glycero-3-phosphocholine + (9Z,12Z,15Z)-Octadecatrienoic acid (R07860, EC 3.1.1.32). Catalysed by phospholipase A1/A2: MRBBS_0471.
  ADP <=> ATP. ATP + NDP <=> ADP + Nucleoside triphosphate (R00331, EC 2.7.4.6). Catalysed by nucleoside-diphosphate kinase: ndk (MRBBS_1674).
  L-Glutamate 5-semialdehyde <=> L-Glutamyl 5-phosphate. L-Glutamate 5-semialdehyde + Orthophosphate + NADP+ <=> L-Glutamyl 5-phosphate + NADPH + H+ (R03313, EC 1.2.1.41). Catalysed by glutamate-5-semialdehyde dehydrogenase: MRBBS_0801.
  N-Acetyl-L-glutamate 5-semialdehyde <=> N-Acetyl-L-glutamate 5-phosphate. N-Acetyl-L-glutamate 5-semialdehyde + Orthophosphate + NADP+ <=> N-Acetyl-L-glutamate 5-phosphate + NADPH + H+ (R03443, EC 1.2.1.38). Catalysed by N-acetyl-gamma-glutamyl-phosphate reductase: argC (MRBBS_0589).
  L-Ornithine <=> Putrescine. L-Ornithine <=> Putrescine + CO2 (R00670, EC 4.1.1.17). Catalysed by ornithine decarboxylase: ldc (MRBBS_0092).
  S-Adenosylmethioninamine + Putrescine <=> Spermidine. S-Adenosylmethioninamine + Putrescine <=> 5'-Methylthioadenosine + Spermidine (R01920, EC 2.5.1.16). Catalysed by spermidine synthase: speE (MRBBS_0138).
  sn-Glycerol 3-phosphate <=> Glycerone phosphate. sn-Glycerol 3-phosphate + NAD+ <=> Glycerone phosphate + NADH + H+ (R00842, EC 1.1.1.94). Catalysed by glycerol-3-phosphate dehydrogenase (NAD(P)+): gpsA (MRBBS_2066).
  sn-Glycerol 3-phosphate <=> Glycerone phosphate. sn-Glycerol 3-phosphate + NADP+ <=> Glycerone phosphate + NADPH + H+ (R00844, EC 1.1.1.94). Catalysed by glycerol-3-phosphate dehydrogenase (NAD(P)+): gpsA.
  sn-Glycerol 3-phosphate <=> Glycerone phosphate. sn-Glycerol 3-phosphate + FAD <=> Glycerone phosphate + FADH2 (R00848, EC 1.1.5.3). Catalysed by glycerol-3-phosphate dehydrogenase: MRBBS_0349, glpD (MRBBS_2420).
  sn-Glycerol 3-phosphate <=> 1-Acyl-sn-glycerol 3-phosphate. sn-Glycerol 3-phosphate + Acyl-CoA <=> 1-Acyl-sn-glycerol 3-phosphate + CoA (R00851, EC 2.3.1.15). Catalysed by glycerol-3-phosphate O-acyltransferase: plsB (MRBBS_2637).
  sn-Glycerol 3-phosphate <=> 1-Acyl-sn-glycerol 3-phosphate. Acyl phosphate + sn-Glycerol 3-phosphate <=> 1-Acyl-sn-glycerol 3-phosphate + Orthophosphate (R12241, EC 2.3.1.275). Catalysed by acyl phosphate:glycerol-3-phosphate acyltransferase: plsY (MRBBS_0565).
  D-Ribulose 5-phosphate <=> D-Xylulose 5-phosphate (R01529, EC 5.1.3.1). Catalysed by ribulose-phosphate 3-epimerase: rpe (MRBBS_3535).
  2-Polyprenyl-6-methoxyphenol <=> 2-Polyprenyl-6-methoxy-1,4-benzoquinone. 2-Polyprenyl-6-methoxyphenol + Oxygen <=> 2-Polyprenyl-6-methoxy-1,4-benzoquinone + H2O (R08773, EC 1.14.13.-). Catalysed by 2-octaprenyl-6-methoxyphenol hydroxylase: ubiH.
  2-Polyprenyl-6-methoxy-1,4-benzoquinone <=> 2-Polyprenyl-3-methyl-6-methoxy-1,4-benzoquinone. 2-Polyprenyl-6-methoxy-1,4-benzoquinone + S-Adenosyl-L-methionine <=> 2-Polyprenyl-3-methyl-6-methoxy-1,4-benzoquinone + S-Adenosyl-L-homocysteine (R08774). Catalysed by demethylmenaquinone methyltransferase / 2-methoxy-6-polyprenyl-1,4-benzoquinol methylase: ubiE.
  2-Polyprenyl-3-methyl-6-methoxy-1,4-benzoquinone <=> 2-Polyprenyl-3-methyl-5-hydroxy-6-methoxy-1,4-benzoquinone. 2-Polyprenyl-3-methyl-6-methoxy-1,4-benzoquinone + Reduced acceptor + Oxygen <=> 2-Polyprenyl-3-methyl-5-hydroxy-6-methoxy-1,4-benzoquinone + Acceptor + H2O (R08775, EC 1.14.13.-). Catalysed by 3-demethoxyubiquinol 3-hydroxylase: ubiF; 3-demethoxyubiquinol 3-hydroxylase: coq7.
  D-Fructose 6-phosphate <=> D-Fructose 1,6-bisphosphate. ATP + D-Fructose 6-phosphate <=> ADP + D-Fructose 1,6-bisphosphate (R00756, EC 2.7.1.11). Catalysed by ATP-dependent phosphofructokinase / diphosphate-dependent phosphofructokinase: pfp (MRBBS_0815).
  D-Fructose 1,6-bisphosphate <=> Glycerone phosphate + D-Glyceraldehyde 3-phosphate (R01068, EC 4.1.2.13). Catalysed by fructose-bisphosphate aldolase, class I: MRBBS_0911; fructose-bisphosphate aldolase, class II: fba (MRBBS_3093).
  D-Glyceraldehyde 3-phosphate <=> Glycerone phosphate (R01015, EC 5.3.1.1). Catalysed by triosephosphate isomerase (TIM): tpiA (MRBBS_3341).
  D-Glyceraldehyde 3-phosphate <=> 3-Phospho-D-glyceroyl phosphate. D-Glyceraldehyde 3-phosphate + Orthophosphate + NAD+ <=> 3-Phospho-D-glyceroyl phosphate + NADH + H+ (R01061, EC 1.2.1.12). Catalysed by glyceraldehyde 3-phosphate dehydrogenase (phosphorylating): gap (MRBBS_1060), gap (MRBBS_2422).
  D-Glyceraldehyde 3-phosphate + D-Fructose 6-phosphate <=> D-Erythrose 4-phosphate + D-Xylulose 5-phosphate. D-Fructose 6-phosphate + D-Glyceraldehyde 3-phosphate <=> D-Erythrose 4-phosphate + D-Xylulose 5-phosphate (R01067, EC 2.2.1.1). Catalysed by transketolase: tkt1 (MRBBS_3096).
  D-Glyceraldehyde 3-phosphate + Sedoheptulose 7-phosphate <=> D-Xylulose 5-phosphate + D-Ribose 5-phosphate. Sedoheptulose 7-phosphate + D-Glyceraldehyde 3-phosphate <=> D-Ribose 5-phosphate + D-Xylulose 5-phosphate (R01641, EC 2.2.1.1). Catalysed by transketolase: tkt1.
  D-Ribose 5-phosphate <=> 5-Phospho-alpha-D-ribose 1-diphosphate. ATP + D-Ribose 5-phosphate <=> AMP + 5-Phospho-alpha-D-ribose 1-diphosphate (R01049, EC 2.7.6.1). Catalysed by ribose-phosphate pyrophosphokinase: prs (MRBBS_0855).
  D-Ribose 5-phosphate <=> D-Ribulose 5-phosphate (R01056, EC 5.3.1.6). Catalysed by ribose 5-phosphate isomerase A: rpiA (MRBBS_3481).
  D-Glyceraldehyde 3-phosphate + Sedoheptulose 7-phosphate <=> D-Erythrose 4-phosphate + D-Fructose 6-phosphate. Sedoheptulose 7-phosphate + D-Glyceraldehyde 3-phosphate <=> D-Erythrose 4-phosphate + D-Fructose 6-phosphate (R08575, EC 2.2.1.2). Catalysed by transaldolase: tal (MRBBS_1072).
  D-Fructose 6-phosphate <=> D-Fructose 1,6-bisphosphate. Diphosphate + D-Fructose 6-phosphate <=> Orthophosphate + D-Fructose 1,6-bisphosphate (R00764, EC 2.7.1.90). Catalysed by ATP-dependent phosphofructokinase / diphosphate-dependent phosphofructokinase: pfp.
  2-Oxoadipate <=> Glutaryl-CoA. 2-Oxoadipate + CoA + NAD+ <=> Glutaryl-CoA + CO2 + NADH + H+ (R01933, EC 1.2.1.-). Catalysed by dihydrolipoyl dehydrogenase: lpdG, lpdA; 2-oxoglutarate dehydrogenase E2 component (dihydrolipoamide succinyltransferase): sucB.
  Glutaryl-CoA <=> Crotonoyl-CoA. Glutaryl-CoA + Electron-transferring flavoprotein <=> Crotonoyl-CoA + Reduced electron-transferring flavoprotein + CO2 (R02488, EC 1.3.8.6). Catalysed by glutaryl-CoA dehydrogenase: MRBBS_0327, MRBBS_3172.
  Indole <=> L-Tryptophan. L-Serine + Indole <=> L-Tryptophan + H2O (R00674, EC 4.2.1.20). Catalysed by tryptophan synthase alpha chain: trpA; tryptophan synthase beta chain: trpB.
  meso-2,6-Diaminoheptanedioate <=> L-2-Amino-6-oxoheptanedioate. meso-2,6-Diaminoheptanedioate + NADP+ + H2O <=> L-2-Amino-6-oxoheptanedioate + Ammonia + NADPH + H+ (R02755, EC 1.4.1.16). Catalysed by diaminopimelate dehydrogenase: ddh (MRBBS_3827).
  Urea <=> Urea-1-carboxylate. ATP + Urea + HCO3- <=> ADP + Orthophosphate + Urea-1-carboxylate (R00774, EC 6.3.4.6). Catalysed by urea/guanidine carboxylase: MRBBS_3240.
  Urea-1-carboxylate <=> CO2. Urea-1-carboxylate + H2O <=> 2 CO2 + 2 Ammonia (R00005, EC 3.5.1.54). Catalysed by allophanate hydrolase: MRBBS_3249, MRBBS_3260.
  L-Arginine <=> L-Citrulline. L-Arginine + H2O <=> L-Citrulline + Ammonia (R00552, EC 3.5.3.6). Catalysed by arginine deiminase: arcA (MRBBS_0239).
  Prephenate <=> 3-(4-Hydroxyphenyl)pyruvate. Prephenate + NAD+ <=> 3-(4-Hydroxyphenyl)pyruvate + CO2 + NADH + H+ (R01728, EC 1.3.1.12). Catalysed by cyclohexadieny/prephenate dehydrogenase / 3-phosphoshikimate 1-carboxyvinyltransferase: aroA.
  Isocitrate <=> Oxalosuccinate. Isocitrate + NADP+ <=> Oxalosuccinate + NADPH + H+ (R01899, EC 1.1.1.42). Catalysed by isocitrate dehydrogenase: icd2 (MRBBS_0106), idp1 (MRBBS_1984).
  Oxalosuccinate <=> 2-Oxoglutarate. Oxalosuccinate <=> 2-Oxoglutarate + CO2 (R00268, EC 1.1.1.42). Catalysed by isocitrate dehydrogenase: icd2, idp1.
  (S)-Malate <=> Oxaloacetate. (S)-Malate + Quinone <=> Oxaloacetate + Hydroquinone (R00361, EC 1.1.5.4). Catalysed by malate dehydrogenase (quinone): mqo2 (MRBBS_1985), mqo (MRBBS_3449).
  (S)-Malate <=> Fumarate. (S)-Malate <=> Fumarate + H2O (R01082, EC 4.2.1.2). Catalysed by fumarate hydratase, class I: fumB (MRBBS_1133); fumarate hydratase, class II: fumC1 (MRBBS_3453).
  D-Glucose 1-phosphate <=> alpha-D-Glucose 6-phosphate (R00959, EC 5.4.2.2). Catalysed by phosphomannomutase / phosphoglucomutase: algC.
  alpha-D-Glucose 6-phosphate <=> beta-D-Glucose 6-phosphate (R02739, EC 5.3.1.9). Catalysed by glucose-6-phosphate isomerase: pgi (MRBBS_0568).
  beta-D-Glucose 6-phosphate <=> D-Glucono-1,5-lactone 6-phosphate. beta-D-Glucose 6-phosphate + NADP+ <=> D-Glucono-1,5-lactone 6-phosphate + NADPH + H+ (R02736, EC 1.1.1.363, 1.1.1.49). Catalysed by glucose-6-phosphate 1-dehydrogenase: zwf (MRBBS_2426).
  D-Glucono-1,5-lactone 6-phosphate <=> 6-Phospho-D-gluconate. D-Glucono-1,5-lactone 6-phosphate + H2O <=> 6-Phospho-D-gluconate (R02035, EC 3.1.1.31). Catalysed by 6-phosphogluconolactonase: pgl (MRBBS_2425).
  beta-D-Glucose 6-phosphate <=> D-Glucono-1,5-lactone 6-phosphate. beta-D-Glucose 6-phosphate + NAD+ <=> D-Glucono-1,5-lactone 6-phosphate + NADH + H+ (R10907, EC 1.1.1.363). Catalysed by glucose-6-phosphate 1-dehydrogenase: zwf.
  alpha-D-Glucose 6-phosphate <=> beta-D-Fructose 6-phosphate (R02740, EC 5.3.1.9). Catalysed by glucose-6-phosphate isomerase: pgi.
  alpha-D-Glucose 6-phosphate <=> D-Fructose 6-phosphate (R13199, EC 5.3.1.9). Catalysed by glucose-6-phosphate isomerase: pgi.
  D-Glucose 1-phosphate <=> D-Glucose 6-phosphate (R08639, EC 5.4.2.2). Catalysed by phosphomannomutase / phosphoglucomutase: algC.
  D-Glucose 6-phosphate <=> D-Fructose 6-phosphate (R00771, EC 5.3.1.9). Catalysed by glucose-6-phosphate isomerase: pgi.
  1D-myo-Inositol 3-phosphate <=> myo-Inositol. 1D-myo-Inositol 3-phosphate + H2O <=> myo-Inositol + Orthophosphate (R01187, EC 3.1.3.25). Catalysed by myo-inositol-1(or 4)-monophosphatase: suhB (MRBBS_1668), suhB (MRBBS_3523).
  L-Homoserine <=> O-Succinyl-L-homoserine. Succinyl-CoA + L-Homoserine <=> CoA + O-Succinyl-L-homoserine (R01777, EC 2.3.1.46). Catalysed by homoserine O-acetyltransferase/O-succinyltransferase: metX (MRBBS_0531), metX (MRBBS_3245).
  Succinate <=> Succinyl-CoA. ATP + Succinate + CoA <=> ADP + Orthophosphate + Succinyl-CoA (R00405, EC 6.2.1.5). Catalysed by succinyl-CoA synthetase alpha subunit: sucD (MRBBS_1712); succinyl-CoA synthetase beta subunit: sucC (MRBBS_1711).
  Succinate <=> Fumarate. Quinone + Succinate <=> Hydroquinone + Fumarate (R02164, EC 1.3.5.1). Catalysed by succinate dehydrogenase flavoprotein subunit: sdhA (MRBBS_1706); succinate dehydrogenase iron-sulfur subunit: sdhB (MRBBS_1707); succinate dehydrogenase cytochrome b subunit: sdhC (MRBBS_1704); succinate dehydrogenase membrane anchor subunit: sdhD (MRBBS_1705).
  L-Threonine <=> Glycine. L-Threonine <=> Glycine + Acetaldehyde (R00751, EC 4.1.2.48). Catalysed by threonine aldolase: ltaE (MRBBS_2031), ltaA (MRBBS_3746).
  L-Threonine <=> 2-Oxobutanoate. L-Threonine <=> 2-Oxobutanoate + Ammonia (R00996, EC 4.3.1.19). Catalysed by threonine dehydratase: ilvA.
  Fe-coproporphyrin III <=> Coproporphyrin III. Fe-coproporphyrin III + 2 H+ <=> Coproporphyrin III + Fe2+ (R11329, EC 4.99.1.9). Catalysed by protoporphyrin/coproporphyrin ferrochelatase: hemH.
  Aminofructose 6-phosphate <=> Iminoerythrose 4-phosphate. Aminofructose 6-phosphate + D-Ribose 5-phosphate <=> Iminoerythrose 4-phosphate + Sedoheptulose 7-phosphate (R06590, EC 2.2.1.1). Catalysed by transketolase: tkt1.
  AMP <=> ADP. ATP + AMP <=> 2 ADP (R00127, EC 2.7.4.3). Catalysed by adenylate kinase: adk (MRBBS_2640).
  IMP <=> 1-(5'-Phosphoribosyl)-5-formamido-4-imidazolecarboxamide. IMP + H2O <=> 1-(5'-Phosphoribosyl)-5-formamido-4-imidazolecarboxamide (R01127, EC 3.5.4.10). Catalysed by phosphoribosylaminoimidazolecarboxamide formyltransferase / IMP cyclohydrolase: purH (MRBBS_3493).
  IMP <=> Xanthosine 5'-phosphate. IMP + NAD+ + H2O <=> Xanthosine 5'-phosphate + NADH + H+ (R01130, EC 1.1.1.205). Catalysed by IMP dehydrogenase: guaB (MRBBS_2339).
  Xanthosine 5'-phosphate <=> Xanthine. Xanthosine 5'-phosphate + Diphosphate <=> Xanthine + 5-Phospho-alpha-D-ribose 1-diphosphate (R02142, EC 2.4.2.8). Catalysed by hypoxanthine phosphoribosyltransferase: hpt (MRBBS_3589).
  Xanthosine 5'-phosphate <=> Xanthosine. Xanthosine 5'-phosphate + H2O <=> Xanthosine + Orthophosphate (R02719, EC 3.1.3.5). Catalysed by 5'/3'-nucleotidase: surE (MRBBS_1436), surE1 (MRBBS_3182).
  Xanthosine <=> Xanthine. Xanthosine + Orthophosphate <=> Xanthine + alpha-D-Ribose 1-phosphate (R02297, EC 2.4.2.1). Catalysed by purine/pyrimidine-nucleoside phosphorylase: MRBBS_2815.
  L-Asparagine <=> L-Aspartate. L-Asparagine + H2O <=> L-Aspartate + Ammonia (R00485, EC 3.5.1.1). Catalysed by L-asparaginase: ansA (MRBBS_0844).
  Sulfate <=> Adenylyl sulfate. ATP + Sulfate <=> Diphosphate + Adenylyl sulfate (R00529, EC 2.7.7.4). Catalysed by sulfate adenylyltransferase subunit 1: cysNC (MRBBS_1473), cysN (MRBBS_2184); sulfate adenylyltransferase subunit 2: cysD1 (MRBBS_1472), cysD1 (MRBBS_2183).
  L-Asparagine <=> L-Aspartate. ATP + L-Aspartate + L-Glutamine + H2O <=> AMP + Diphosphate + L-Asparagine + L-Glutamate (R00578, EC 6.3.5.4). Catalysed by asparagine synthase (glutamine-hydrolysing): asnB (MRBBS_2201).
  N-Acetylornithine <=> L-Ornithine. N-Acetylornithine + H2O <=> Acetate + L-Ornithine (R00669, EC 3.5.1.16). Catalysed by acetylornithine deacetylase: ylmB (MRBBS_3263), argE (MRBBS_3552).
  Ethanol <=> Acetaldehyde. Ethanol + NADP+ <=> Acetaldehyde + NADPH + H+ (R00746, EC 1.1.1.2). Catalysed by alcohol dehydrogenase (NADP+): adhC2 (MRBBS_0819).
  Ethanol <=> Acetaldehyde. Ethanol + NAD+ <=> Acetaldehyde + NADH + H+ (R00754, EC 1.1.1.1). Catalysed by alcohol dehydrogenase: mdh (MRBBS_1543); S-(hydroxymethyl)glutathione dehydrogenase / alcohol dehydrogenase: frmA (MRBBS_0274).
  5-Phosphoribosylamine <=> 5-Phospho-alpha-D-ribose 1-diphosphate. 5-Phosphoribosylamine + Diphosphate + L-Glutamate <=> L-Glutamine + 5-Phospho-alpha-D-ribose 1-diphosphate + H2O (R01072, EC 2.4.2.14). Catalysed by amidophosphoribosyltransferase: purF (MRBBS_2122).
  L-Leucine <=> 4-Methyl-2-oxopentanoate. L-Leucine + H2O + NAD+ <=> 4-Methyl-2-oxopentanoate + Ammonia + NADH + H+ (R01088, EC 1.4.1.9). Catalysed by leucine dehydrogenase: ldh.
  L-Leucine <=> 4-Methyl-2-oxopentanoate. L-Leucine + 2-Oxoglutarate <=> 4-Methyl-2-oxopentanoate + L-Glutamate (R01090, EC 2.6.1.42). Catalysed by branched-chain amino acid aminotransferase: ilvE.
  Butanoyl-CoA <=> Crotonoyl-CoA. Butanoyl-CoA + FAD <=> FADH2 + Crotonoyl-CoA (R01175, EC 1.3.8.7). Catalysed by acyl-CoA dehydrogenase: MRBBS_2260, MRBBS_2625, MRBBS_3185.
  (S)-3-Hydroxybutanoyl-CoA <=> Acetoacetyl-CoA. (S)-3-Hydroxybutanoyl-CoA + NAD+ <=> Acetoacetyl-CoA + NADH + H+ (R01975, EC 1.1.1.35). Catalysed by 3-hydroxyacyl-CoA dehydrogenase / enoyl-CoA hydratase / 3-hydroxybutyryl-CoA epimerase / enoyl-CoA isomerase: fadB (MRBBS_1699).
  Long-chain acyl-CoA <=> Long-chain alcohol. Long-chain acyl-CoA + 2 NADPH + 2 H+ <=> Long-chain alcohol + 2 NADP+ + CoA (R10104, EC 1.2.1.84). Catalysed by alcohol-forming fatty acyl-CoA reductase: acr1 (MRBBS_1378).
  Long-chain alcohol <=> Wax ester. Long-chain acyl-CoA + Long-chain alcohol <=> CoA + Wax ester (R13459, EC 2.3.1.75). Catalysed by wax synthase / diacylglycerol O-acyltransferase: MRBBS_3121, MRBBS_3361, MRBBS_3454.
  (R,R)-Butane-2,3-diol <=> (R)-Acetoin. (R,R)-Butane-2,3-diol + NAD+ <=> (R)-Acetoin + NADH + H+ (R02946, EC 1.1.1.4). Catalysed by (R,R)-butanediol dehydrogenase / meso-butanediol dehydrogenase / diacetyl reductase: bdhA (MRBBS_2889).
  (S)-3-Hydroxybutanoyl-CoA <=> Crotonoyl-CoA. (S)-3-Hydroxybutanoyl-CoA <=> Crotonoyl-CoA + H2O (R03026, EC 4.2.1.150, 4.2.1.17). Catalysed by enoyl-CoA hydratase: paaF (MRBBS_3293); short-chain-enoyl-CoA hydratase: crt (MRBBS_0373), MRBBS_1008; 3-hydroxyacyl-CoA dehydrogenase / enoyl-CoA hydratase / 3-hydroxybutyryl-CoA epimerase / enoyl-CoA isomerase: fadB.
  (S)-2-Methylbutanoyl-CoA <=> 2-Methylbut-2-enoyl-CoA. (S)-2-Methylbutanoyl-CoA + Acceptor <=> 2-Methylbut-2-enoyl-CoA + Reduced acceptor (R03172, EC 1.3.8.7). Catalysed by acyl-CoA dehydrogenase: MRBBS_2260, MRBBS_2625, MRBBS_3185.
  Links (S)-2-Methylbutanoyl-CoA and CoA. (S)-2-Methylbutanoyl-CoA + Enzyme N6-(dihydrolipoyl)lysine <=> CoA + [Dihydrolipoyllysine-residue (2-methylpropanoyl)transferase] S-(2-methylbutanoyl)dihydrolipoyllysine (R03174, EC 2.3.1.168). Catalysed by 2-oxoisovalerate dehydrogenase E2 component (dihydrolipoyl transacylase): MRBBS_2858.
  (S,S)-Butane-2,3-diol <=> (S)-Acetoin. (S,S)-Butane-2,3-diol + NAD+ <=> (S)-Acetoin + NADH + H+ (R03707, EC 1.1.1.76). Catalysed by meso-butanediol dehydrogenase / (S,S)-butanediol dehydrogenase / diacetyl reductase: fabG.
  5-Phosphoribosylamine <=> 5'-Phosphoribosylglycinamide. ATP + 5-Phosphoribosylamine + Glycine <=> ADP + Orthophosphate + 5'-Phosphoribosylglycinamide (R04144, EC 6.3.4.13). Catalysed by phosphoribosylamine---glycine ligase: purD (MRBBS_3494).
  5'-Phosphoribosylglycinamide <=> 5'-Phosphoribosyl-N-formylglycinamide. 10-Formyltetrahydrofolate + 5'-Phosphoribosylglycinamide <=> Tetrahydrofolate + 5'-Phosphoribosyl-N-formylglycinamide (R04325, EC 2.1.2.2). Catalysed by phosphoribosylglycinamide formyltransferase 1: purN (MRBBS_1456).
  5'-Phosphoribosyl-N-formylglycinamide <=> 2-(Formamido)-N1-(5'-phosphoribosyl)acetamidine. ATP + 5'-Phosphoribosyl-N-formylglycinamide + L-Glutamine + H2O <=> ADP + Orthophosphate + 2-(Formamido)-N1-(5'-phosphoribosyl)acetamidine + L-Glutamate (R04463, EC 6.3.5.3). Catalysed by phosphoribosylformylglycinamidine synthase: purL (MRBBS_1398).
  2-(Formamido)-N1-(5'-phosphoribosyl)acetamidine <=> Aminoimidazole ribotide. ATP + 2-(Formamido)-N1-(5'-phosphoribosyl)acetamidine <=> ADP + Orthophosphate + Aminoimidazole ribotide (R04208, EC 6.3.3.1). Catalysed by phosphoribosylformylglycinamidine cyclo-ligase: purM (MRBBS_1457).
  Aminoimidazole ribotide <=> 5-Carboxyamino-1-(5-phospho-D-ribosyl)imidazole. ATP + Aminoimidazole ribotide + HCO3- <=> ADP + Orthophosphate + 5-Carboxyamino-1-(5-phospho-D-ribosyl)imidazole (R07404, EC 6.3.4.18). Catalysed by 5-(carboxyamino)imidazole ribonucleotide synthase: purK (MRBBS_0970).
  5-Carboxyamino-1-(5-phospho-D-ribosyl)imidazole <=> 1-(5-Phospho-D-ribosyl)-5-amino-4-imidazolecarboxylate (R07405, EC 5.4.99.18). Catalysed by 5-(carboxyamino)imidazole ribonucleotide mutase: purE (MRBBS_0971).
  1-(5-Phospho-D-ribosyl)-5-amino-4-imidazolecarboxylate <=> 1-(5'-Phosphoribosyl)-5-amino-4-(N-succinocarboxamide)-imidazole. ATP + 1-(5-Phospho-D-ribosyl)-5-amino-4-imidazolecarboxylate + L-Aspartate <=> ADP + Orthophosphate + 1-(5'-Phosphoribosyl)-5-amino-4-(N-succinocarboxamide)-imidazole (R04591, EC 6.3.2.6). Catalysed by phosphoribosylaminoimidazole-succinocarboxamide synthase: purC (MRBBS_2299).
  1-(5'-Phosphoribosyl)-5-amino-4-(N-succinocarboxamide)-imidazole <=> 1-(5'-Phosphoribosyl)-5-amino-4-imidazolecarboxamide. 1-(5'-Phosphoribosyl)-5-amino-4-(N-succinocarboxamide)-imidazole <=> Fumarate + 1-(5'-Phosphoribosyl)-5-amino-4-imidazolecarboxamide (R04559, EC 4.3.2.2). Catalysed by adenylosuccinate lyase: purB (MRBBS_2376).
  1-(5'-Phosphoribosyl)-5-amino-4-imidazolecarboxamide <=> 1-(5'-Phosphoribosyl)-5-formamido-4-imidazolecarboxamide. 10-Formyltetrahydrofolate + 1-(5'-Phosphoribosyl)-5-amino-4-imidazolecarboxamide <=> Tetrahydrofolate + 1-(5'-Phosphoribosyl)-5-formamido-4-imidazolecarboxamide (R04560, EC 2.1.2.3). Catalysed by phosphoribosylaminoimidazolecarboxamide formyltransferase / IMP cyclohydrolase: purH.
  5'-Phosphoribosylglycinamide <=> 5'-Phosphoribosyl-N-formylglycinamide. Formate + ATP + 5'-Phosphoribosylglycinamide <=> ADP + Orthophosphate + 5'-Phosphoribosyl-N-formylglycinamide (R06974, EC 6.3.1.21). Catalysed by phosphoribosylglycinamide formyltransferase 2: purT (MRBBS_1405).
  (2S,3S)-3-Hydroxy-2-methylbutanoyl-CoA <=> 2-Methylacetoacetyl-CoA. (2S,3S)-3-Hydroxy-2-methylbutanoyl-CoA + NAD+ <=> 2-Methylacetoacetyl-CoA + NADH + H+ (R04203, EC 1.1.1.35). Catalysed by 3-hydroxyacyl-CoA dehydrogenase / enoyl-CoA hydratase / 3-hydroxybutyryl-CoA epimerase / enoyl-CoA isomerase: fadB.
  (2S,3S)-3-Hydroxy-2-methylbutanoyl-CoA <=> 2-Methylbut-2-enoyl-CoA. (2S,3S)-3-Hydroxy-2-methylbutanoyl-CoA <=> 2-Methylbut-2-enoyl-CoA + H2O (R04204, EC 4.2.1.17). Catalysed by enoyl-CoA hydratase: paaF; 3-hydroxyacyl-CoA dehydrogenase / enoyl-CoA hydratase / 3-hydroxybutyryl-CoA epimerase / enoyl-CoA isomerase: fadB.
  2-Octaprenyl-6-methoxy-1,4-benzoquinone <=> 2-Octaprenyl-3-methyl-6-methoxy-1,4-benzoquinone. 2-Octaprenyl-6-methoxy-1,4-benzoquinone + S-Adenosyl-L-methionine <=> 2-Octaprenyl-3-methyl-6-methoxy-1,4-benzoquinone + S-Adenosyl-L-homocysteine (R04990). Catalysed by demethylmenaquinone methyltransferase / 2-methoxy-6-polyprenyl-1,4-benzoquinol methylase: ubiE.
  Ethanol <=> Acetaldehyde. Ethanol + 2 Ferricytochrome c <=> 2 Ferrocytochrome c + Acetaldehyde + 2 H+ (R05198, EC 1.1.2.8). Catalysed by alcohol dehydrogenase (cytochrome c): exaA (MRBBS_1203).
  2-Octaprenyl-3-methyl-5-hydroxy-6-methoxy-1,4-benzoquinone <=> Ubiquinone-8. 2-Octaprenyl-3-methyl-5-hydroxy-6-methoxy-1,4-benzoquinone + S-Adenosyl-L-methionine <=> Ubiquinone-8 + S-Adenosyl-L-homocysteine (R05614, EC 2.1.1.64). Catalysed by 2-polyprenyl-6-hydroxyphenyl methylase / 3-demethylubiquinone-9 3-methyltransferase: ubiG.
  meso-2,3-Butanediol <=> (S)-Acetoin. meso-2,3-Butanediol + NAD+ <=> (S)-Acetoin + NADH + H+ (R10504, EC 1.1.1.-). Catalysed by (R,R)-butanediol dehydrogenase / meso-butanediol dehydrogenase / diacetyl reductase: bdhA.
  meso-2,3-Butanediol <=> (R)-Acetoin. meso-2,3-Butanediol + NAD+ <=> (R)-Acetoin + NADH + H+ (R10505, EC 1.1.1.-). Catalysed by meso-butanediol dehydrogenase / (S,S)-butanediol dehydrogenase / diacetyl reductase: fabG.
  UDP-glucose <=> D-Glucose 1-phosphate. UTP + D-Glucose 1-phosphate <=> Diphosphate + UDP-glucose (R00289, EC 2.7.7.9). Catalysed by UTP--glucose-1-phosphate uridylyltransferase: galU (MRBBS_2231).
  D-Fructose <=> D-Fructose 6-phosphate. ATP + D-Fructose <=> ADP + D-Fructose 6-phosphate (R00760, EC 2.7.1.4). Catalysed by fructokinase: mak (MRBBS_2291).
  (S)-3-Methyl-2-oxopentanoic acid + Enzyme N6-(lipoyl)lysine <=> [Dihydrolipoyllysine-residue (2-methylpropanoyl)transferase] S-(2-methylbutanoyl)dihydrolipoyllysine + CO2 (R04225, EC 1.2.4.4). Catalysed by 2-oxoisovalerate dehydrogenase E1 component subunit alpha: bkdA (MRBBS_2856); 2-oxoisovalerate dehydrogenase E1 component subunit beta: bkdB (MRBBS_2857).
  Prephytoene diphosphate <=> all-trans-Phytoene + Diphosphate (R07270, EC 2.5.1.32). Catalysed by 15-cis-phytoene synthase: crtB.
  Enzyme N6-(dihydrolipoyl)lysine + NAD+ <=> Enzyme N6-(lipoyl)lysine + NADH + H+ (R07618, EC 1.8.1.4). Catalysed by dihydrolipoyl dehydrogenase: lpdG, lpdA.

Other genes on the map:
  plsX (MRBBS_2464): Phosphate acyltransferase [K03621; EC 2.3.1.274]
  MRBBS_2024: N-carbamoyl-D-amino acid hydrolase [K12251; EC 3.5.1.53]
  yhbT (MRBBS_3142): Uncharacterized protein yhbT [K24843]

Modules complete in this genome:
  Valine/isoleucine biosynthesis, pyruvate => valine / 2-oxobutanoate => isoleucine (M00019)
  Shikimate pathway, phosphoenolpyruvate + erythrose-4P => chorismate (M00022)
  Tryptophan biosynthesis, chorismate => tryptophan (M00023)
  C10-C20 isoprenoid biosynthesis, bacteria (M00364)
  Histidine biosynthesis, PRPP => histidine (M00026)
  Ubiquinone biosynthesis, prokaryotes, chorismate (+ polyprenyl-PP) => ubiquinol (M00117)
  Threonine biosynthesis, aspartate => homoserine => threonine (M00018)
  Heme biosynthesis, plants and bacteria, glutamate => heme (M00121)
  C5 isoprenoid biosynthesis, non-mevalonate pathway (M00096)
  Lycopene biosynthesis, geranylgeranyl-PP => lycopene (M00097)
  Leucine biosynthesis, 2-oxoisovalerate => 2-oxoisocaproate (M00432)
  Siroheme biosynthesis, glutamyl-tRNA => siroheme (M00846)
  dTDP-L-Rha biosynthesis, Glc-1P => dTDP-L-Rha (M00793)
  Ubiquinone biosynthesis, O2-independent, prokaryotes, chorismate (+ polyprenyl-PP) => ubiquinol (M00989)

Related pathways:
  Glycolysis / Gluconeogenesis; Citrate cycle (TCA cycle); Pentose phosphate pathway; Ascorbate and aldarate metabolism; Ubiquinone and other terpenoid-quinone biosynthesis; Arginine biosynthesis; Purine metabolism; Alanine, aspartate and glutamate metabolism; Glycine, serine and threonine metabolism; Monobactam biosynthesis; Cysteine and methionine metabolism; Valine, leucine and isoleucine degradation; Valine, leucine and isoleucine biosynthesis; Lysine biosynthesis; Carbapenem biosynthesis; Histidine metabolism; Tryptophan metabolism; Phenylalanine, tyrosine and tryptophan biosynthesis; Novobiocin biosynthesis; Phosphonate and phosphinate metabolism; Cyanoamino acid metabolism; Starch and sucrose metabolism; Streptomycin biosynthesis; Polyketide sugar unit biosynthesis; Acarbose and validamycin biosynthesis; Glycerophospholipid metabolism; alpha-Linolenic acid metabolism; Glyoxylate and dicarboxylate metabolism; Butanoate metabolism; Riboflavin metabolism; Pantothenate and CoA biosynthesis; Porphyrin metabolism; Terpenoid backbone biosynthesis; Carotenoid biosynthesis; Biosynthesis of various plant secondary metabolites
